Threonine and Lysine Metabolism in Halomonas pantelleriensis AAP
Subsystem of EMBL GEMs Halomonas pantelleriensis AAP, a genome-scale metabolic model of Halomonas pantelleriensis AAP. It holds 12 reactions and 18 genes.
The model file names no subsystems; reactions are grouped by the subsystem or pathway that their identifiers have in BiGG, VMH, KEGG or MetaCyc, so a group may be only a fragment of its pathway.

1. Aspartate-semialdehyde dehydrogenase, EC 1.2.1.11
   L-Aspartate 4-semialdehyde + Nicotinamide adenine dinucleotide phosphate + Phosphate ⇌ 4-Phospho-L-aspartate + H+ + Nicotinamide adenine dinucleotide phosphate - reduced  (cytosol)
   Genes: WP_089660136.1

2. Aspartate kinase, EC 2.7.2.4
   L-Aspartate + ATP ⇌ 4-Phospho-L-aspartate + ADP  (cytosol)
   Genes: WP_089658851.1 or WP_089659548.1

3. L-allo-threonine dehydrogenase, EC 1.1.1.381
   L-Allo-threonine + Nicotinamide adenine dinucleotide phosphate ⇌ L-2-Amino-3-oxobutanoate + H+ + Nicotinamide adenine dinucleotide phosphate - reduced  (cytosol)
   Genes: WP_089656979.1 or WP_089657440.1

4. Dihydrodipicolinate synthase
   L-Aspartate 4-semialdehyde + Pyruvate → 2,3-Dihydrodipicolinate + H+ + 2 H2O  (cytosol)
   Genes: WP_089658361.1 or WP_089658674.1 or WP_089660716.1

5. Dihydrodipicolinate reductase (NADPH), EC 1.3.1.26
   2,3-Dihydrodipicolinate + H+ + Nicotinamide adenine dinucleotide phosphate - reduced → Nicotinamide adenine dinucleotide phosphate + 2,3,4,5-Tetrahydrodipicolinate  (cytosol)
   Genes: WP_089659568.1

6. Tetrahydrodipicolinate succinylase, EC 2.3.1.117
   H2O + Succinyl-CoA + 2,3,4,5-Tetrahydrodipicolinate → Coenzyme A + N-Succinyl-2-L-amino-6-oxoheptanedioate  (cytosol)
   Genes: WP_089658914.1

7. Succinyldiaminopimelate transaminase, EC 2.6.1.17
   2-Oxoglutarate + N-Succinyl-LL-2,6-diaminoheptanedioate ⇌ L-Glutamate + N-Succinyl-2-L-amino-6-oxoheptanedioate  (cytosol)
   Genes: WP_089657328.1 or WP_089658912.1

8. Homoserine kinase, EC 2.7.1.39
   ATP + L-Homoserine → ADP + H+ + O-Phospho-L-homoserine  (cytosol)
   Genes: WP_089659448.1

9. Threonine synthase, EC 4.2.3.1
   H2O + O-Phospho-L-homoserine → Phosphate + L-Threonine  (cytosol)
   Genes: WP_089658953.1

10. Succinyl-diaminopimelate desuccinylase, EC 3.5.1.18
   H2O + N-Succinyl-LL-2,6-diaminoheptanedioate → LL-2,6-Diaminoheptanedioate + Succinate  (cytosol)
   Genes: WP_089658145.1 or WP_089658915.1

11. Diaminopimelate epimerase, EC 5.1.1.7
   LL-2,6-Diaminoheptanedioate ⇌ Meso-2,6-Diaminoheptanedioate  (cytosol)
   Genes: WP_089659534.1

12. Diaminopimelate decarboxylase, EC 4.1.1.20
   Meso-2,6-Diaminoheptanedioate + H+ → CO2 + L-Lysine  (cytosol)
   Genes: WP_089659535.1

Genes: WP_089660136.1, WP_089658851.1, WP_089659548.1, WP_089656979.1, WP_089657440.1, WP_089659535.1, WP_089659534.1, WP_089659568.1, WP_089658361.1, WP_089658674.1, WP_089660716.1, WP_089659448.1, WP_089658145.1, WP_089658915.1, WP_089657328.1, WP_089658912.1, WP_089658914.1, WP_089658953.1